# Carbon metabolism - Halomonas sp. H10-59
KEGG pathway hahq01200
Organism: Halomonas sp. H10-59 (Prokaryotes > Bacteria > other Gammaproteobacteria > Oceanospirillales)
Derived from the reference map by orthology, which does not show that the pathway is active here.
Only part of this genome's gene assignments is listed here.
Class: Pathway map

Citrate cycle, first carbon oxidation, oxaloacetate => 2-oxoglutarate (module M00010, complete in this genome)
1. Oxaloacetate + Acetyl-CoA <=> Citrate. Reaction R00351.
2. Citrate => Isocitrate. Citrate <=> cis-Aconitate + H2O (R01325, EC 4.2.1.3). Catalysed by aconitate hydratase 2 / 2-methylisocitrate dehydratase: acnB (NFG57_08970). Then: Isocitrate <=> cis-Aconitate + H2O (R01900, EC 4.2.1.3). Catalysed by aconitate hydratase 2 / 2-methylisocitrate dehydratase: acnB. Alternatively: Citrate <=> Isocitrate (R01324, EC 4.2.1.3). Catalysed by aconitate hydratase 2 / 2-methylisocitrate dehydratase: acnB.
3. Isocitrate => 2-Oxoglutarate. Isocitrate + NADP+ <=> Oxalosuccinate + NADPH + H+ (R01899, EC 1.1.1.42). Catalysed by isocitrate dehydrogenase: icd (NFG57_13970). Then: Oxalosuccinate <=> 2-Oxoglutarate + CO2 (R00268, EC 1.1.1.42). Catalysed by isocitrate dehydrogenase: icd. Alternatively: Isocitrate + NADP+ <=> 2-Oxoglutarate + CO2 + NADPH + H+ (R00267, EC 1.1.1.42). Catalysed by isocitrate dehydrogenase: icd.

Glycine cleavage system (module M00621, partly present)
1. Glycine + Lipoylprotein => [Protein]-S8-aminomethyldihydrolipoyllysine + CO2. Reaction R03425.
2. [Protein]-S8-aminomethyldihydrolipoyllysine + Tetrahydrofolate <=> Dihydrolipoylprotein + 5,10-Methylenetetrahydrofolate + Ammonia (R04125, EC 2.1.2.10). Catalysed by glycine cleavage system T protein (aminomethyltransferase): gcvT (NFG57_09535).
3. Dihydrolipoylprotein => Lipoylprotein. Dihydrolipoylprotein + NAD+ <=> Lipoylprotein + NADH + H+ (R03815, EC 1.8.1.4). Catalysed by dihydrolipoyl dehydrogenase: lpdA (NFG57_14195).
4. From the substrate of step 2: Glycine + Tetrahydrofolate => Ammonia + 5,10-Methylenetetrahydrofolate. Glycine + Tetrahydrofolate + NAD+ <=> 5,10-Methylenetetrahydrofolate + Ammonia + CO2 + NADH + H+ (R01221, EC 1.4.1.27). Catalysed by dihydrolipoyl dehydrogenase: lpdA; glycine cleavage system T protein (aminomethyltransferase): gcvT.

C4-dicarboxylic acid cycle, phosphoenolpyruvate carboxykinase type (module M00170, partly present)
1. Phosphoenolpyruvate => Oxaloacetate. Orthophosphate + Oxaloacetate <=> H2O + Phosphoenolpyruvate + CO2 (R00345, EC 4.1.1.31). Catalysed by phosphoenolpyruvate carboxylase: ppc (NFG57_07915).
2. Oxaloacetate <=> L-Aspartate. Reaction R00355.
3. L-Aspartate <=> Oxaloacetate. Reaction R00355.
4. Oxaloacetate => Phosphoenolpyruvate. ATP + Oxaloacetate <=> ADP + Phosphoenolpyruvate + CO2 (R00341, EC 4.1.1.49). Catalysed by phosphoenolpyruvate carboxykinase (ATP): NFG57_04385.

Further reactions
* Acetyl-CoA => Malonyl-CoA. ATP + Acetyl-CoA + HCO3- <=> ADP + Orthophosphate + Malonyl-CoA (R00742, EC 6.4.1.2). Catalysed by acetyl-CoA carboxylase, biotin carboxylase subunit: accC (NFG57_12510); acetyl-CoA carboxylase carboxyl transferase subunit beta: accD (NFG57_12060).
* Succinate <=> Succinyl-CoA. ATP + Succinate + CoA <=> ADP + Orthophosphate + Succinyl-CoA (R00405, EC 6.2.1.5). Catalysed by succinyl-CoA synthetase alpha subunit: sucD (NFG57_14185); succinyl-CoA synthetase beta subunit: sucC (NFG57_14190).
* D-Ribose 5-phosphate <=> D-Ribulose 5-phosphate (R01056, EC 5.3.1.6). Catalysed by ribose 5-phosphate isomerase A: rpiA (NFG57_00100).
* Phosphoenolpyruvate => Pyruvate. ATP + Pyruvate <=> ADP + Phosphoenolpyruvate (R00200, EC 2.7.1.40). Catalysed by pyruvate kinase: pyk (NFG57_15835).
* Hydrogen peroxide => Oxygen. 2 Hydrogen peroxide <=> Oxygen + 2 H2O (R00009, EC 1.11.1.6). Catalysed by catalase: katE (NFG57_18050).
* Acetate => Acetyl-CoA. ATP + Acetate + CoA <=> AMP + Diphosphate + Acetyl-CoA (R00235, EC 6.2.1.1). Catalysed by acetyl-CoA synthetase: acs (NFG57_16320).
* 2-Dehydro-3-deoxy-6-phospho-D-gluconate <=> D-Glyceraldehyde 3-phosphate + Pyruvate (R05605, EC 4.1.2.14). Catalysed by 2-dehydro-3-deoxyphosphogluconate aldolase / (4S)-4-hydroxy-2-oxoglutarate aldolase: NFG57_04090.
* O-Phospho-L-serine => L-Serine. O-Phospho-L-serine + H2O <=> L-Serine + Orthophosphate (R00582, EC 3.1.3.3). Catalysed by phosphoserine phosphatase: serB (NFG57_04760).
* (Z)-But-2-ene-1,2,3-tricarboxylate <=> (2S,3R)-3-Hydroxybutane-1,2,3-tricarboxylate. (2S,3R)-3-Hydroxybutane-1,2,3-tricarboxylate <=> (Z)-But-2-ene-1,2,3-tricarboxylate + H2O (R04425, EC 4.2.1.99). Catalysed by aconitate hydratase 2 / 2-methylisocitrate dehydratase: acnB.
* Pyruvate => Acetyl-CoA. Pyruvate + CoA + NAD+ <=> Acetyl-CoA + CO2 + NADH + H+ (R00209, EC 1.2.1.104). Catalysed by pyruvate dehydrogenase E1 component: aceE (NFG57_16365); dihydrolipoyl dehydrogenase: lpdA.
* 2-Oxoglutarate => Succinyl-CoA. 2-Oxoglutarate + CoA + NAD+ <=> Succinyl-CoA + CO2 + NADH + H+ (R08549, EC 1.2.1.105). Catalysed by dihydrolipoyl dehydrogenase: lpdA; 2-oxoglutarate dehydrogenase E2 component (dihydrolipoamide succinyltransferase): odhB (NFG57_14200).

Other genes on the map
* prpB (NFG57_14440): methylisocitrate lyase [K03417; EC 4.1.3.30]

Modules complete in this genome
* Citrate cycle, first carbon oxidation, oxaloacetate => 2-oxoglutarate (M00010)
* Citrate cycle, second carbon oxidation, 2-oxoglutarate => oxaloacetate (M00011)
* Glyoxylate cycle (M00012)
* Pentose phosphate pathway, non-oxidative phase, fructose-6P => ribose-5P (M00007)
